KBase model GCF_000092985.1: Amino sugar and nucleotide sugar metabolism
Organism: Nocardiopsis dassonvillei subsp. dassonvillei DSM 43111
13 reactions and 19 genes.
The model file names no subsystems; reactions are grouped by the subsystem or pathway that their identifiers have in BiGG, VMH, KEGG or MetaCyc, so a group may be only a fragment of its pathway.

- H2O + N-Acetyl-D-glucosamine 6-phosphate <-> Acetate + D-Glucosamine phosphate in the cytosol. N-Acetyl-D-glucosamine-6-phosphate amidohydrolase (EC 3.5.1.25), encoded by NDAS_RS18385 and NDAS_RS18700.
- H2O + D-Glucosamine phosphate -> NH3 + D-fructose-6-phosphate in the cytosol. D-glucosamine-6-phosphate aminohydrolase (ketol isomerizing) (EC 3.5.99.6), encoded by NDAS_RS18475 and NDAS_RS11680.
- D-Glucosamine1-phosphate <-> D-Glucosamine phosphate in the cytosol. D-Glucosamine 1-phosphate 1,6-phosphomutase (EC 5.4.2.10), encoded by NDAS_RS25520.
- NADP + UDP-MurNAc <-> NADPH + H+ + UDP-N-acetylglucosamine enolpyruvate in the cytosol. UDP-N-acetylmuramate:NADP+ oxidoreductase (EC 1.1.1.158, 1.3.1.98), encoded by NDAS_RS25245.
- UDP-N-acetylglucosamine + Phosphoenolpyruvate <-> Phosphate + UDP-N-acetylglucosamine enolpyruvate in the cytosol. Phosphoenolpyruvate:UDP-N-acetyl-D-glucosamine 1-carboxyvinyl-transferase (EC 2.5.1.7), encoded by NDAS_RS22900.
- H2O + Chitobiose -> 2 N-Acetyl-D-glucosamine in the cytosol. chitobiose N-acetylglucosaminohydrolase (EC 3.2.1.52), encoded by NDAS_RS18460 and NDAS_RS02925 and NDAS_RS11690 and NDAS_RS03265.
- N-Acetyl-D-glucosamine <-> N-Acetyl-D-mannosamine in the cytosol. N-acetyl-D-glucosamine 2-epimerase (EC 2.7.1.59, 5.1.3.8), encoded by NDAS_RS22695.
- ATP + N-Acetyl-D-mannosamine <-> ADP + H+ + N-Acetylmannosamine 6-phosphate in the cytosol. ATP:N-acyl-D-mannosamine 6-phosphotransferase (EC 2.7.1.60), encoded by NDAS_RS14075.
- Acetyl-CoA + D-Glucosamine1-phosphate -> CoA + H+ + N-Acetyl-D-glucosamine1-phosphate in the cytosol. Acetyl-CoA:D-glucosamine-1-phosphate N-acetyltransferase (EC 2.3.1.157), encoded by NDAS_RS19730.
- UTP + N-Acetyl-D-glucosamine1-phosphate <-> PPi + UDP-N-acetylglucosamine in the cytosol. UTP:N-acetyl-alpha-D-glucosamine-1-phosphate uridylyltransferase (EC 2.7.7.23), encoded by NDAS_RS19730.
- H2O + UDP-N-acetylglucosamine -> UDP + N-Acetyl-D-mannosamine in the cytosol. UDP-N-acetyl-D-glucosamine 2-epimerase (EC 3.2.1.183, 5.1.3.14), encoded by NDAS_RS19060.
- UDP-N-acetylglucosamine <-> UDP-N-acetyl-D-galactosamine in the cytosol. UDP-N-acetyl-D-glucosamine 4-epimerase (EC 5.1.3.2, 5.1.3.7), encoded by NDAS_RS10040 and NDAS_RS24215 and NDAS_RS25550 and NDAS_RS19815.
- UDP-N-acetylglucosamine <-> UDP-N-acetyl-D-mannosamine in the cytosol. UDP-N-acetyl-D-glucosamine 2-epimerase (EC 5.1.3.14), encoded by NDAS_RS19060.

Genes: NDAS_RS19060, NDAS_RS10040, NDAS_RS24215, NDAS_RS25550, NDAS_RS19815, NDAS_RS18385, NDAS_RS18700, NDAS_RS14075, NDAS_RS18475, NDAS_RS11680, NDAS_RS25245, NDAS_RS22900, NDAS_RS18460, NDAS_RS02925, NDAS_RS11690, NDAS_RS03265, NDAS_RS19730, NDAS_RS22695, NDAS_RS25520